One subsystem of Serinicoccus-marinus (paromita98/RECONSTRUCTION-OF-GENOME-SCALE-METABOLIC-MODEL), a genome-scale metabolic model of Serinicoccus marinus: 5 reactions and 2 genes.

1. alpha,alpha-Trehalose-6-phosphate phosphoglucohydrolase, EC 3.2.1.93
   H2O + Trehalose 6-phosphate → D-Glucose + D-glucose-6-phosphate  (cytosol)
   Genes: NZ_CP043808_1_2856514_2854970 or NZ_CP043808_1_776406_775108
   KEGG R00837, R06113; MetaNetX MNXR104925

2. ATP:D-glucose 6-phosphotransferase, EC 2.7.1.1, 2.7.1.2
   D-Glucose + ATP → H+ + ADP + D-glucose-6-phosphate  (cytosol)
   KEGG R00299; MetaNetX MNXR100612

3. R06113, EC 3.2.1.93
   H2O + Trehalose 6-phosphate → beta-D-Glucose + beta-D-Glucose 6-phosphate  (cytosol)
   Genes: NZ_CP043808_1_2856514_2854970 or NZ_CP043808_1_776406_775108

4. ATP:beta-D-glucose 6-phosphotransferase, EC 2.7.1.1, 2.7.1.2
   beta-D-Glucose + ATP → H+ + ADP + beta-D-Glucose 6-phosphate  (cytosol)
   KEGG R01600; MetaNetX MNXR107081

5. ATP:alpha-D-glucose 6-phosphotransferase, EC 2.7.1.1, 2.7.1.2
   ATP + ALPHA-D-GLUCOSE → H+ + ADP + 6-O-phosphonato-alpha-D-glucopyranose  (cytosol)

Genes: NZ_CP043808_1_2856514_2854970, NZ_CP043808_1_776406_775108

Subsystem: trehalose degradation I (low osmolarity)